Alanine and aspartate metabolism in Campylobacter jejuni RM1221
Subsystem of AGORA2 Campylobacter jejuni RM1221, a genome-scale metabolic model of Campylobacter jejuni RM1221, version 2.01. It holds 9 reactions and 11 genes.

1. Alanine Racemase (ALAR), EC 5.1.1.1
   L-alanine <=> D-alanine  (cytosol)
   Genes: 195099.5.1003.peg
   Rhea 20252; KEGG R00401; MetaNetX MNXR95693

2. D-alanine--D-alanine ligase (EC 6.3.2.4) (ALAALA)
   2 D-alanine + ATP => ADP + D-Alanyl-D-alanine + H+ + phosphate  (cytosol)
   MetaNetX MNXR614

3. N-Acetyl-L-Aspartate Amidohydrolase (NACASPAH), EC 3.5.1.15
   N-acetyl-L-aspartate(2-) + H2O => Acetate + L-aspartate  (cytosol)
   Genes: CJE_RS00595
   MetaNetX MNXR101806

4. Argininosuccinate Synthase (ARGSS), EC 6.3.4.5
   L-aspartate + ATP + L-citrulline => AMP + N(omega)-(L-Arginino)succinate + H+ + Diphosphate  (cytosol)
   Genes: 195099.5.768_23.peg
   Rhea 10935; KEGG R01954; MetaNetX MNXR95949

5. Argininosuccinate Lyase (ARGSL), EC 4.3.2.1
   N(omega)-(L-Arginino)succinate <=> L-arginine + Fumarate  (cytosol)
   Genes: 195099.5.1029_26.peg or 195099.5.23_25.peg
   Rhea 24023; KEGG R01086; MetaNetX MNXR95948

6. L Aspartate ammonia ligase ADP forming (ASPNH4L)
   L-aspartate + ATP + Ammonium <=> ADP + L-asparagine + H+ + phosphate  (cytosol)
   Genes: WP_002858689.1
   MetaNetX MNXR93660

7. L-Asparagine Amidohydrolase / Cyanoamino Acid Metabolism / Nitrogen Metabolism Ec:3.5.1.1 Ec:3.5.1.38 (r0127)
   L-asparagine + H2O => L-aspartate + Ammonium  (cytosol)
   Genes: 195099.5.29_15.peg
   MetaNetX MNXR81754

8. L-aspartase (ASPT), EC 4.3.1.1
   L-aspartate => Fumarate + Ammonium  (cytosol)
   Genes: CJE_RS00435 or WP_002851742.1
   Rhea 16604; KEGG R00490; MetaNetX MNXR96099

9. Aspartate Transaminase (ASPTA), EC 2.6.1.1
   2-Oxoglutarate + L-aspartate <=> L-glutamate + Oxaloacetate  (cytosol)
   Genes: 195099.5.150.peg or 195099.5.866.peg
   Rhea 21827; KEGG R00355; MetaNetX MNXR96079

Genes: 195099.5.1003.peg, 195099.5.1029_26.peg, 195099.5.23_25.peg, 195099.5.768_23.peg, WP_002858689.1, CJE_RS00435, WP_002851742.1, 195099.5.150.peg, 195099.5.866.peg, CJE_RS00595, 195099.5.29_15.peg